Pathway: Phosphonate and phosphinate metabolism - Rhodococcus erythropolis PR4
KEGG pathway rer00440
Organism: Rhodococcus erythropolis PR4 (Prokaryotes > Bacteria > Actinomycetota > Rhodococcus)
The steps and any description are KEGG's general ones. This genome's genes are matched to them by orthology.
Class: Metabolism > Metabolism of other amino acids

Reactions
* N-Monomethyl-2-aminoethylphosphonate => Phosphonoacetaldehyde. N-Monomethyl-2-aminoethylphosphonate + Oxygen + H2O <=> Phosphonoacetaldehyde + Methylamine + Hydrogen peroxide (R13384, EC 1.5.3.27). Catalysed by 2-(methylaminoethyl)phosphonate oxidase: RER_25640.
* 2-Aminoethylphosphonate => Phosphonoacetaldehyde. 2-Aminoethylphosphonate + Oxygen + H2O <=> Phosphonoacetaldehyde + Ammonia + Hydrogen peroxide (R13389, EC 1.5.3.27). Catalysed by 2-(methylaminoethyl)phosphonate oxidase: RER_25640.
